One subsystem of Path2Models BMID000000140535, a genome-scale metabolic model of Thermotoga maritima (strain ATCC 43589 / MSB8 / DSM 3109 / JCM 10099): 26 reactions and 53 genes.
The model assigns no subsystems; reactions are grouped by the KEGG pathway of their KEGG reaction, so a group may be only a fragment of its pathway. Arrows are two-way because the pipeline did not curate directions.

- (6S)-5,6,7,8-tetrahydrofolate + N-formylmethionyl-tRNA(fMet) <=> 10-formyltetrahydrofolate(2-) + Met-tRNA(Met) in the intracellular. 10-Formyltetrahydrofolate:L-methionyl-tRNA N-formyltransferase (EC 2.1.2.9), encoded by TM0528.
- H(+) + diphosphate(3-) + AMP + Met-tRNA(Met) <=> ATP + L-methionine zwitterion + tRNA(Met) in the intracellular. L-Methionine:tRNAMet ligase (AMP-forming) (EC 6.1.1.10), encoded by TM1085 or MetaCyc_GC6P_1114_MONOMER.
- H(+) + ATP + L-cysteine zwitterion + tRNA(Cys) <=> diphosphate(3-) + AMP + L-cysteinyl-tRNA(Cys) in the intracellular. L-Cysteine:tRNA(Cys) ligase (AMP-forming) (EC 6.1.1.16), encoded by TM0719 or TM1410 or MetaCyc_GC6P_745_MONOMER.
- ATP + L-glutamate + tRNA(Glu) <=> diphosphate(3-) + AMP + L-glutamyl-tRNA(Glu) in the intracellular. L-glutamate:tRNA(Glu) ligase (AMP-forming) (EC 6.1.1.17, 6.1.1.24), encoded by TM1875 or TM1351 or MetaCyc_GC6P_1384_MONOMER or MetaCyc_GC6P_1926_MONOMER.
- H2O + ATP + L-glutamine zwitterion + L-glutamyl-tRNA(Glu) <=> 2 H(+) + ADP + L-glutamate + Gln-tRNA(Gln) + phosphate in the intracellular. Glu-tRNA(Gln):L-glutamine amido-ligase(ADP-forming) (EC 6.3.5.7), encoded by TM0252 or TM1272 or TM1273 or MetaCyc_GC6P_265_MONOMER or MetaCyc_GC6P_1303_MONOMER or MetaCyc_GC6P_1304_MONOMER.
- H(+) + diphosphate(3-) + AMP + Gln-tRNA(Gln) <=> ATP + L-glutamine zwitterion + tRNA(Gln) in the intracellular. L-Glutamine:tRNA(Gln) ligase (AMP-forming) (EC 6.1.1.18), no gene assigned.
- H2O + ATP + L-glutamine zwitterion + L-aspartyl-tRNA(Asn) <=> 2 H(+) + ADP + L-glutamate + Asn-tRNA(Asn) + phosphate in the intracellular. Asp-tRNA(Asn):L-glutamine amido-ligase (ADP-forming) (EC 6.3.5.6), encoded by TM0252 or TM1272 or TM1273 or MetaCyc_GC6P_265_MONOMER.
- H(+) + diphosphate(3-) + AMP + Asn-tRNA(Asn) <=> L-asparagine zwitterion + ATP + tRNA(Asn) in the intracellular. L-Asparagine:tRNA(Asn) ligase (AMP-forming) (EC 6.1.1.22), no gene assigned.
- ATP + L-aspartate(1-) + tRNA(Asn) <=> diphosphate(3-) + AMP + L-aspartyl-tRNA(Asn) in the intracellular. L-Aspartate:tRNAAsp ligase (AMP-forming) (EC 6.1.1.-, 6.1.1.23), encoded by MetaCyc_GC6P_1479_MONOMER.
- ATP + L-aspartate(1-) + tRNA(Asp) <=> diphosphate(3-) + AMP + L-aspartyl-tRNA(Asn) in the intracellular. L-Aspartate:tRNA(Asp) ligase (AMP-forming) (EC 6.1.1.12, 6.1.1.23), encoded by TM1441 or MetaCyc_GC6P_1479_MONOMER.
- H(+) + diphosphate(3-) + AMP + L-isoleucyl-tRNA(Ile) <=> L-isoleucine zwitterion + ATP + tRNA(Ile) in the intracellular. L-Isoleucine:tRNA(Ile) ligase (AMP-forming) (EC 6.1.1.5), encoded by TM1361 or MetaCyc_GC6P_1394_MONOMER.
- H(+) + diphosphate(3-) + AMP + L-histidyl-tRNA(His) <=> L-histidine zwitterion + ATP + tRNA(His) in the intracellular. L-Histidine:tRNA(His) ligase (AMP-forming) (EC 6.1.1.21), encoded by TM1043 or TM1090 or MetaCyc_GC6P_1072_MONOMER or MetaCyc_GC6P_1119_MONOMER.
- H(+) + diphosphate(3-) + AMP + L-phenylalanyl-tRNA(Phe) <=> ATP + tRNA(Phe) + L-phenylalanine in the intracellular. L-Phenylalanine:tRNA(Ala) ligase (AMP-forming) (EC 6.1.1.20), encoded by TM0821 or TM0822 or MetaCyc_GC6P_850_MONOMER or MetaCyc_GC6P_851_MONOMER.
- 2 H(+) + diphosphate(3-) + AMP + Arg-tRNA(Arg) <=> ATP + L-argininium(1+) + tRNA(Arg) in the intracellular. L-Arginine:tRNA(Arg) ligase (AMP-forming) (EC 6.1.1.19), encoded by TM1093 or MetaCyc_GC6P_1122_MONOMER.
- H(+) + diphosphate(3-) + AMP + glycyl-tRNA(Gly) <=> glycine + ATP + tRNA(Gly) in the intracellular. glycine:tRNA(Gly) ligase (AMP-forming) (EC 6.1.1.14), encoded by TM0216 or TM0217 or MetaCyc_GC6P_230_MONOMER or MetaCyc_GC6P_229_MONOMER.
- H(+) + diphosphate(3-) + AMP + L-seryl-tRNA(Ser) <=> ATP + L-serine + tRNA(Ser) in the intracellular. L-Serine:tRNA(Ser) ligase (AMP-forming) (EC 6.1.1.11), encoded by TM1379 or MetaCyc_GC6P_1414_MONOMER.
- H(+) + ATP + L-serine + tRNA(Sec) <=> diphosphate(3-) + AMP + L-seryl-tRNA(Sec) in the intracellular. L-serine:tRNASec ligase (AMP-forming) (EC 6.1.1.11), encoded by TM1379 or MetaCyc_GC6P_1414_MONOMER.
- H(+) + diphosphate(3-) + AMP + L-valyl-tRNA(Val) <=> L-valine zwitterion + ATP + tRNA(Val) in the intracellular. L-Valine:tRNAVal ligase (AMP-forming) (EC 6.1.1.9), encoded by TM1817 or MetaCyc_GC6P_1868_MONOMER.
- H(+) + diphosphate(3-) + AMP + Ala-tRNA(Ala) <=> ATP + L-alanine zwitterion + tRNA(Ala) in the intracellular. L-Alanine:tRNA(Ala) ligase (AMP-forming) (EC 6.1.1.7), encoded by TM1396 or MetaCyc_GC6P_1433_MONOMER or MetaCyc_GC6P_1774_MONOMER.
- H(+) + ATP + L-lysinium(1+) + MNXM95609 <=> diphosphate(3-) + AMP + L-lysyl-tRNA(Lys) in the intracellular. L-Lysine:tRNALys ligase (AMP-forming) (EC 6.1.1.6), encoded by TM1705 or MetaCyc_GC6P_1753_MONOMER.
- H(+) + diphosphate(3-) + AMP + Leu-tRNA(Leu) <=> L-leucine zwitterion + ATP + tRNA(Leu) in the intracellular. L-Leucine:tRNA(Leu) ligase (AMP-forming) (EC 6.1.1.4), encoded by TM0168 or MetaCyc_GC6P_169_MONOMER.
- H(+) + diphosphate(3-) + AMP + L-threonyl-tRNA(Thr) <=> L-threonine zwitterion + ATP + tRNA(Thr) in the intracellular. L-Threonine:tRNA(Thr) ligase (AMP-forming) (EC 6.1.1.3), encoded by TM0740 or MetaCyc_GC6P_766_MONOMER.
- H(+) + diphosphate(3-) + AMP + L-tryptophyl-tRNA(Trp) <=> ATP + tRNA(Trp) + L-tryptophan zwitterion in the intracellular. L-Tryptophan -tRNA(Trp) ligase (AMP-forming) (EC 6.1.1.2), encoded by TM0492 or MetaCyc_GC6P_516_MONOMER.
- H(+) + diphosphate(3-) + AMP + L-tyrosyl-tRNA(Tyr) <=> ATP + L-tyrosine zwitterion + tRNA(Tyr) in the intracellular. L-Tyrosine:tRNA(Tyr) ligase (AMP-forming) (EC 6.1.1.1), encoded by TM0478 or MetaCyc_GC6P_499_MONOMER.
- H(+) + diphosphate(3-) + AMP + L-prolyl-tRNA(Pro) <=> L-proline + ATP + tRNA(Pro) in the intracellular. L-proline:tRNA(Pro) ligase (AMP-forming) (EC 6.1.1.15), encoded by TM0514 or MetaCyc_GC6P_538_MONOMER.
- H(+) + ATP + tRNA(Gln) + L-glutamate <=> diphosphate(3-) + AMP + L-glutamyl-tRNA(Glu) in the intracellular. L-Glutamate:tRNA(Gln) ligase (AMP-forming) (EC 6.1.1.24), encoded by TM1351 or MetaCyc_GC6P_1384_MONOMER.

Subsystem: Aminoacyl-tRNA biosynthesis